Organism: Saccharomyces cerevisiae S288C
Source: YMDB

Proteins:
Probable 1-acyl-sn-glycerol-3-phosphate acyltransferase (SLC1, YDL052C, P33333); Glycerol-3-phosphate O-acyltransferase 1 (GPT1, YBL011W, P32784); Glycerol-3-phosphate O-acyltransferase 2 (GPT2, YKR067W, P36148); Lysophospholipid acyltransferase (ALE1, YOR175C, Q08548); CDP-diacylglycerol--glycerol-3-phosphate 3-phosphatidyltransferase (PGS1, YCL004W, P25578); Phosphatidate cytidylyltransferase (CDS1, YBR029C, P38221); Cardiolipin synthase (CRD1, YDL142C, Q07560); Lipase 5 (TGL5, YOR081C, Q12043); Lipase 4 (TGL4, YKR089C, P36165); Phosphatidylglycerophosphatase GEP4, mitochondrial (GEP4, YHR100C, P38812); Taz1p (N1NWI7); Cld1p (N1P9W4); Mitochondrial distribution and morphology protein 35 (MDM35, YKL053C-A, O60200); Mitochondrial distribution and morphology protein 10 (MDM10, YAL010C, P18409); Maintenance of mitochondrial morphology protein 1 (MMM1, YLL006W, P41800); Mitochondrial distribution and morphology protein 34 (MDM34, YGL219C, P53083); Phosphatidate cytidylyltransferase, mitochondrial (TAM41, YGR046W, P53230); Protein UPS1, mitochondrial (UPS1, YLR193C, Q05776); Lysophosphatidic acid:oleoyl-CoA acyltransferase 1 (LOA1, YPR139C, Q06508); Mitochondrial distribution and morphology protein 12 (MDM12, YOL009C, Q92328)

Metabolites:
Coenzyme A; Glycerol 3-phosphate; Pyrophosphate; LPA(16:0/0:0); Cytidine triphosphate; Palmityl-CoA; Dihydroxyacetone phosphate; Cytidine monophosphate; NADPH; NADP; hexadec-2-enoyl-CoA; palmitoyl-CoA; hydron; water; phosphate; PA(16:0/16:1(9Z)); CL(10:0/16:0/16:1(11Z)/18:1(9Z)); 1-MLCL(0:0/16:0/16:0/16:0); 2-MLCL(16:0/16:0/16:0/0:0); CDP-DG(10:0/16:0); CDP-DG(16:1(11Z)/18:1(9Z)); PA(10:0/16:0); PGP(16:0/16:0); PG(16:0/16:0); Glycerone phosphate

Reactions of these enzymes among the pathway's metabolites:
1. PA(10:0/16:0) + Hydrogen Ion + Cytidine triphosphate => Pyrophosphate + CDP-DG(10:0/16:0); enzyme: Phosphatidate cytidylyltransferase (CDS1), Phosphatidate cytidylyltransferase, mitochondrial (TAM41)
2. CDP-DG(10:0/16:0) + Glycerol 3-phosphate => PGP(16:0/16:0) + Hydrogen Ion + Cytidine monophosphate; enzyme: CDP-diacylglycerol--glycerol-3-phosphate 3-phosphatidyltransferase (PGS1)
3. PGP(16:0/16:0) + water => phosphate + PG(16:0/16:0); enzyme: Phosphatidylglycerophosphatase GEP4, mitochondrial (GEP4)
4. PG(16:0/16:0) + CDP-DG(16:1(11Z)/18:1(9Z)) => Cytidine monophosphate + Hydrogen Ion + CL(10:0/16:0/16:1(11Z)/18:1(9Z)); enzyme: Cardiolipin synthase (CRD1)
5. CL(10:0/16:0/16:1(11Z)/18:1(9Z)) => 1-MLCL(0:0/16:0/16:0/16:0); enzyme: Cld1p (N1P9W4)
6. 2-MLCL(16:0/16:0/16:0/0:0) => CL(10:0/16:0/16:1(11Z)/18:1(9Z)); enzyme: Taz1p (N1NWI7)

Pathway: Cardiolipin Biosynthesis CL(10:0/16:0/16:1(11Z)/18:1(9Z)) (PW005185)